Andres (Talon-Jost/SynCom): 5-aminoimidazole ribonucleotide biosynthesis II
Organism: an organism or community that the file does not name
4 reactions and 3 genes.

- H2O + L-Glutamine + PRPP => PPi + H+ + L-Glutamate + 5-Phosphoribosylamine in the cytosol. 5-phosphoribosylamine:diphosphate phospho-alpha-D-ribosyltransferase (glutamate-amidating) (EC 2.4.2.14), encoded by gnl_DSMZ_unitig_0_quiver_consensus_2223158_2224618.
- ATP + Glycine + 5-Phosphoribosylamine => Phosphate + H+ + ADP + GAR in the cytosol. 5-Phospho-D-ribosylamine:glycine ligase (ADP-forming) (EC 6.3.4.13, 6.3.1.3), encoded by gnl_DSMZ_unitig_0_quiver_consensus_754848_753562.
- H2O + ATP + L-Glutamine + N-Formyl-GAR => Phosphate + H+ + ADP + L-Glutamate + 5'-Phosphoribosylformylglycinamidine in the cytosol. 5'-Phosphoribosylformylglycinamide:L-glutamine amido-ligase (ADP-forming) (EC 6.3.5.3), no gene assigned.
- ATP + 5'-Phosphoribosylformylglycinamidine => Phosphate + H+ + ADP + AIR in the cytosol. 2-(Formamido)-N1-(5-phosphoribosyl)acetamidine cyclo-ligase (ADP-forming) (EC 6.3.3.1), encoded by gnl_DSMZ_unitig_0_quiver_consensus_5103866_5104906.

Genes: gnl_DSMZ_unitig_0_quiver_consensus_2223158_2224618, gnl_DSMZ_unitig_0_quiver_consensus_754848_753562, gnl_DSMZ_unitig_0_quiver_consensus_5103866_5104906